blankName (saracardoso/Metabolic_Models): Cholesterol biosynthesis 2
Organism: Homo sapiens
4 reactions and 3 genes.

1. MAR01533, EC 1.3.1.72
   5alpha-cholesta-7,24-dien-3beta-ol + H+ + NADPH → lathosterol + NADP+  (cytosol)
   Genes: DHCR24
   Evidence: PMID 7946524
   KEGG R05703; MetaNetX MNXR109773, MNXR96690 Closed in the default model.

2. MAR01557, EC 1.14.21.6
   H+ + lathosterol + NADH + O2 → 2 H2O + NAD+ + provitamin D3  (cytosol)
   Genes: SC5D
   Evidence: PMID 11731337, 7946524
   KEGG R07215; MetaNetX MNXR101245, MNXR110903

3. MAR01565, EC 1.3.1.21
   H+ + NADPH + provitamin D3 → cholesterol + NADP+  (cytosol)
   Genes: DHCR7
   Evidence: PMID 15670717, 7946524, 9465114
   KEGG R01456; MetaNetX MNXR107004, MNXR97384 Closed in the default model.

4. MAR01558, EC 1.14.21.6
   H+ + lathosterol + NADPH + O2 → 2 H2O + NADP+ + provitamin D3  (cytosol)
   Genes: SC5D
   Evidence: PMID 11731337, 7946524
   KEGG R07215; MetaNetX MNXR101245, MNXR110903